Oxford Tomato Core Model (ljs1002/Shameer-et-al-Predicting-metabolism-during-growth-by-osmotic-cell-expansion): xanthophyll cycle
Organism: an organism or community that the file does not name
4 reactions.

1. RXN-7978:NIL, EC 1.14.13.90
   CPD1F-130 + 2 H+ + 2 Reduced_ferredoxins + OXYGEN-MOLECULE => CPD1F-131 + H2O + 2 Oxidized_ferredoxins  (plastid)

2. RXN-7979:NIL, EC 1.14.13.90
   OXYGEN-MOLECULE + 2 H+ + 2 Reduced_ferredoxins + CPD1F-131 => 2 Oxidized_ferredoxins + H2O + CPD1F-133  (plastid)

3. RXN-7984:NIL, EC 1.10.99.3
   L-Ascorbate + CPD1F-133 => H2O + CPD1F-131 + L-DEHYDRO-ASCORBATE  (plastid)

4. RXN-7985:NIL, EC 1.10.99.3
   L-Ascorbate + CPD1F-131 => H2O + CPD1F-130 + L-DEHYDRO-ASCORBATE  (plastid)